One subsystem of Path2Models BMID000000141830, a genome-scale metabolic model of Rickettsia japonica (strain ATCC VR-1363 / YH): 6 reactions and 4 genes.
The model assigns no subsystems; reactions are grouped by the KEGG pathway of their KEGG reaction, so a group may be only a fragment of its pathway. Arrows are two-way because the pipeline did not curate directions.

1. 5,10-Methylenetetrahydrofolate:glycine hydroxymethyltransferase, EC 2.1.2.1
   (6R)-5,10-methylenetetrahydrofolate + H2O + glycine <-> L-serine + (6S)-5,6,7,8-tetrahydrofolate  (intracellular)
   Genes: glyA or MetaCyc_GJUC_845_MONOMER

2. RXN-5341.c, EC 3.2.1.21
   H2O + linamarin <-> beta-D-glucose + 2-hydroxy-2-methylpropanenitrile  (intracellular)
   Genes: nagZ or MetaCyc_GJUC_811_MONOMER

3. RXN-9674.c, EC 3.2.1.21
   beta-D-glucose + (2R)-2-hydroxy-2-methylbutanenitrile <-> lotaustralin + H2O  (intracellular)
   Genes: nagZ or MetaCyc_GJUC_811_MONOMER

4. RXN-9588.c, EC 3.2.1.-, 3.2.1.21
   H2O + dhurrin <-> beta-D-glucose + (S)-4-hydroxymandelonitrile  (intracellular)
   Genes: nagZ

5. amygdalin beta-glucosidase, EC 3.2.1.117, 3.2.1.21
   H2O + (R)-amygdalin <-> (R)-prunasin + D-glucopyranose  (intracellular)
   Genes: nagZ

6. (R)-Prunasin beta-D-glucohydrolase, EC 3.2.1.118, 3.2.1.21
   H2O + (R)-prunasin <-> mandelonitrile + D-glucopyranose  (intracellular)
   Genes: nagZ

Genes: glyA, MetaCyc_GJUC_845_MONOMER, nagZ, MetaCyc_GJUC_811_MONOMER

Subsystem: Cyanoamino acid metabolism